Oxford Tomato Core Model (nadinetoepfer/mmon-gcm): arginine biosynthesis II (acetyl cycle)
Organism: an organism or community that the file does not name
7 reactions.

- 0.9 ATP + ACETYL-GLU + 0.1 H+ + 0.1 aATP → 0.8 ADP + 0.2 aADP + N-ACETYL-GLUTAMYL-P in the plastid. ACETYLGLUTKIN-RXN:Acetylglutamate kinase (EC 2.7.2.8), no gene assigned.
- H+ + N-ACETYL-GLUTAMYL-P + NADPH → NADP + CPD-469 + Pi in the plastid. N-ACETYLGLUTPREDUCT-RXN:N-acetyl-γ-glutamyl-phosphate reductase (EC 1.2.1.38), no gene assigned.
- L-Glutamate + CPD-469 → N-ALPHA-ACETYLORNITHINE + 2-KETOGLUTARATE in the plastid. ACETYLORNTRANSAM-RXN:Acetylornithine aminotransferase (EC 2.6.1.11), no gene assigned.
- N-ALPHA-ACETYLORNITHINE + L-Glutamate → L-ORNITHINE + ACETYL-GLU in the plastid. GLUTAMATE-N-ACETYLTRANSFERASE-RXN:Glutamate N-acetyltransferase (EC 2.3.1.35), no gene assigned.
- CARBAMOYL-P + L-ORNITHINE ⇌ H+ + L-CITRULLINE + Pi in the plastid. ORNCARBAMTRANSFER-RXN:Ornithine carbamoyltransferase (EC 2.1.3.3), no gene assigned.
- 0.1 aATP + L-ASPARTATE + 0.9 ATP + L-CITRULLINE → 0.45 bPPI + 1.55 H+ + L-ARGININO-SUCCINATE + 0.55 PPi + AMP in the plastid. ARGSUCCINSYN-RXN:argininosuccinate synthetase (EC 6.3.4.5), no gene assigned.
- L-ARGININO-SUCCINATE → 0.93 L-Arginine + Fumarate + 0.07 H+ + 0.07 ARG in the plastid. ARGSUCCINLYA-RXN:Argininosuccinate lyase (EC 4.3.2.1), no gene assigned.